Cardiolipin Biosynthesis CL(i-16:0/i-16:0/i-21:0/25:0) (PW467877)

Organism: Homo sapiens
Category: Metabolic

Description:
Cardiolipin (CL) is an important component of the inner mitochondrial membrane where it constitutes about 20% of the total lipid composition. It is essential for the optimal function of numerous enzymes that are involved in mitochondrial energy metabolism (Wikipedia). Cardiolipin biosynthesis occurs mainly in the mitochondria, but there also exists an alternative synthesis route for CDP-diacylglycerol that takes place in the endoplasmic reticulum. This second route may supplement this pathway. All membrane-localized enzymes are coloured dark green in the image. First, dihydroxyacetone phosphate (or glycerone phosphate) from glycolysis is used by the cytosolic enzyme glycerol-3-phosphate dehydrogenase [NAD(+)] to synthesize sn-glycerol 3-phosphate. Second, the mitochondrial outer membrane enzyme glycerol-3-phosphate acyltransferase esterifies an acyl-group to the sn-1 position of sn-glycerol 3-phosphate to form 1-acyl-sn-glycerol 3-phosphate (lysophosphatidic acid or LPA). Third, the enzyme 1-acyl-sn-glycerol-3-phosphate acyltransferase converts LPA into phosphatidic acid (PA or 1,2-diacyl-sn-glycerol 3-phosphate) by esterifying an acyl-group to the sn-2 position of the glycerol backbone. PA is then transferred to the inner mitochondrial membrane to continue cardiolipin synthesis. Fourth, magnesium-dependent phosphatidate cytidylyltransferase catalyzes the conversion of PA into CDP-diacylglycerol. Fifth, CDP-diacylglycerol--glycerol-3-phosphate 3-phosphatidyltransferase synthesizes phosphatidylglycerophosphate (PGP). Sixth, phosphatidylglycerophosphatase and protein-tyrosine phosphatase dephosphorylates PGP to form phosphatidylglycerol (PG). Last, cardiolipin synthase catalyzes the synthesis of cardiolipin by transferring a phosphatidyl group from a second CDP-diacylglycerol to PG. It requires a divalent metal cation cofactor.

Reactions among these elements:
1. Dihydroxyacetone phosphate + NADH => Glycerol 3-phosphate + NAD; enzyme: Glycerol-3-phosphate dehydrogenase [NAD(+)], cytoplasmic (GPD1)

Proteins:
Glycerol-3-phosphate dehydrogenase [NAD(+)], cytoplasmic (GPD1, P21695); 1-Acyl-sn-glycerol-3-phosphate acyltransferase epsilon (AGPAT5, Q9NUQ2); Phosphatidate cytidylyltransferase 2 (CDS2, O95674); CDP-diacylglycerol--glycerol-3-phosphate 3-phosphatidyltransferase, mitochondrial (PGS1, Q32NB8); Phosphatidylglycerophosphatase and protein-tyrosine phosphatase 1 (PTPMT1, Q8WUK0); Cardiolipin synthase (CRLS1, Q9UJA2); Glycerol-3-phosphate acyltransferase

Genes in the diagram:
GPAM

Metabolites:
CDP-DG(i-16:0/i-16:0); Coenzyme A; Cytidine monophosphate; Cytidine triphosphate; Dihydroxyacetone phosphate; Glycerol 3-phosphate; Hydrogen Ion; Isohexadecanoyl-CoA; NAD; NADH; PG(16:0/16:0); Phosphate; Pyrophosphate; Water

References:
PMID 16678169, PMID 21173190, PMID 22409430, PMID 18238778, PMID 16460752